Lactobacillus paracasei subsp. paracasei Lpp122 (Tjmoutinho/Lactobacillus): Chloroalkane and chloroalkene degradation
Organism: Lacticaseibacillus paracasei subsp. paracasei Lpp122
3 reactions and 3 genes.
The model file names no subsystems; reactions are grouped by the subsystem or pathway that their identifiers have in BiGG, VMH, KEGG or MetaCyc, so a group may be only a fragment of its pathway.

- NAD + trans-3-Chloro-2-propene-1-ol ⇌ NADH + H+ + 3-Chloroallyl aldehyde in the cytosol. trans-3-Chloro-2-propene-1-ol:NAD+ oxidoreductase (EC 1.1.1.1), encoded by 1256218_._3_._peg_._1909 or 1256218_._3_._peg_._939.
- NAD + cis-3-Chloro-2-propene-1-ol ⇌ NADH + H+ + cis-3-Chloroallyl aldehyde in the cytosol. cis-3-Chloro-2-propene-1-ol:NAD+ oxidoreductase (EC 1.1.1.1), encoded by 1256218_._3_._peg_._1909 or 1256218_._3_._peg_._939.
- H2O + Dichloromethane ⇌ Formaldehyde + 2 H+ + 2 Cl- in the cytosol. dichloromethane chloride-lyase (adding H2O; chloride-hydrolysing; formaldehyde-forming) (EC 4.5.1.3), encoded by 1256218_._3_._peg_._1597.

Genes: 1256218_._3_._peg_._1909, 1256218_._3_._peg_._939, 1256218_._3_._peg_._1597